# Biosynthesis of amino acids - Sutcliffiella cohnii
KEGG pathway bcoh01230
Organism: Sutcliffiella cohnii (Prokaryotes > Bacteria > Bacilli > Sutcliffiella)
The steps and any description are KEGG's general ones. This genome's genes are matched to them by orthology.
Only part of this genome's gene assignments is listed here.
Class: Pathway map

This map presents a modular architecture of the biosynthesis pathways of twenty amino acids, which may be viewed as consisting of the core part and its extensions. The core part is the KEGG module for conversion of three-carbon compounds from glyceraldehyde-3P to pyruvate, together with the pathways around serine and glycine. This KEGG module is the most conserved one in the KEGG MODULE database and is found in almost all the completely sequenced genomes. The extensions are the pathways containing the reaction modules RM001, RM033, RM032, and RM002 for biosynthesis of branched-chain amino acids (left) and basic amino acids (bottom), and the pathways for biosynthesis of histidine and aromatic amino acids (top right). It is interesting to note that the so-called essential amino acids that cannot be synthesized in human and other organisms generally appear in these extensions. Furthermore, the bottom extension of basic amino acids appears to be most divergent containing multiple pathways for lysine biosynthesis and multiple gene sets for arginine biosynthesis.

Lysine biosynthesis, DAP aminotransferase pathway, aspartate => lysine (module M00527, complete in this genome):
(1) L-Aspartate => 4-Phospho-L-aspartate. ATP + L-Aspartate <=> ADP + 4-Phospho-L-aspartate (R00480, EC 2.7.2.4). Catalysed by aspartate kinase: BC6307_16570.
(2) 4-Phospho-L-aspartate => L-Aspartate 4-semialdehyde. Reaction R02291.
(3) L-Aspartate 4-semialdehyde => (2S,4S)-4-Hydroxy-2,3,4,5-tetrahydrodipicolinate. Reaction R10147.
(4) (2S,4S)-4-Hydroxy-2,3,4,5-tetrahydrodipicolinate => 2,3,4,5-Tetrahydrodipicolinate. Reaction R04198 or R04199.
(5) 2,3,4,5-Tetrahydrodipicolinate => LL-2,6-Diaminoheptanedioate. LL-2,6-Diaminoheptanedioate + 2-Oxoglutarate <=> 2,3,4,5-Tetrahydrodipicolinate + L-Glutamate + H2O (R07613, EC 2.6.1.83). Catalysed by LL-diaminopimelate aminotransferase: BC6307_08770.
(6) LL-2,6-Diaminoheptanedioate <=> meso-2,6-Diaminoheptanedioate (R02735, EC 5.1.1.7). Catalysed by diaminopimelate epimerase: BC6307_18620.
(7) meso-2,6-Diaminoheptanedioate => L-Lysine. meso-2,6-Diaminoheptanedioate <=> L-Lysine + CO2 (R00451, EC 4.1.1.20). Catalysed by diaminopimelate decarboxylase: BC6307_13955.

Pentose phosphate pathway, non-oxidative phase, fructose-6P => ribose-5P (module M00007, complete in this genome):
(1) D-Fructose 6-phosphate + D-Glyceraldehyde 3-phosphate <=> D-Erythrose 4-phosphate + D-Xylulose 5-phosphate (R01067, EC 2.2.1.1). Catalysed by transketolase: BC6307_01220.
(2) D-Erythrose 4-phosphate + D-Fructose 6-phosphate <=> Sedoheptulose 7-phosphate + D-Glyceraldehyde 3-phosphate. Sedoheptulose 7-phosphate + D-Glyceraldehyde 3-phosphate <=> D-Erythrose 4-phosphate + D-Fructose 6-phosphate (R08575, EC 2.2.1.2). Catalysed by transaldolase: BC6307_01225.
(3) Sedoheptulose 7-phosphate + D-Glyceraldehyde 3-phosphate <=> D-Ribose 5-phosphate + D-Xylulose 5-phosphate (R01641, EC 2.2.1.1). Catalysed by transketolase: BC6307_01220.
(4) D-Xylulose 5-phosphate <=> D-Ribulose 5-phosphate. Reaction R01529.
(5) D-Ribulose 5-phosphate <=> D-Ribose 5-phosphate. Reaction R01056.

Arginine biosynthesis, ornithine => arginine (module M00844, complete in this genome):
(1) Carbamoyl phosphate + L-Ornithine => L-Citrulline. Carbamoyl phosphate + L-Ornithine <=> Orthophosphate + L-Citrulline (R01398, EC 2.1.3.3). Catalysed by ornithine carbamoyltransferase: BC6307_10140.
(2) L-Citrulline + L-Aspartate => N-(L-Arginino)succinate. ATP + L-Citrulline + L-Aspartate <=> AMP + Diphosphate + N-(L-Arginino)succinate (R01954, EC 6.3.4.5). Catalysed by argininosuccinate synthase: BC6307_10145.
(3) N-(L-Arginino)succinate => L-Arginine + Fumarate. N-(L-Arginino)succinate <=> Fumarate + L-Arginine (R01086, EC 4.3.2.1). Catalysed by argininosuccinate lyase: BC6307_10150, BC6307_10385.

Further reactions:
- Pyruvate => (S)-2-Acetolactate. (S)-2-Acetolactate + CO2 <=> 2 Pyruvate (R00226, EC 2.2.1.6). Catalysed by acetolactate synthase I/III small subunit: BC6307_02260.
- 2-Oxobutanoate => (S)-2-Aceto-2-hydroxybutanoate. Pyruvate + 2-Oxobutanoate <=> (S)-2-Aceto-2-hydroxybutanoate + CO2 (R08648, EC 2.2.1.6). Catalysed by acetolactate synthase I/III small subunit: BC6307_02260.
- N6-Acetyl-LL-2,6-diaminoheptanedioate => LL-2,6-Diaminoheptanedioate. N6-Acetyl-LL-2,6-diaminoheptanedioate + H2O <=> Acetate + LL-2,6-Diaminoheptanedioate (R02733, EC 3.5.1.47). Catalysed by N-acetyldiaminopimelate deacetylase: BC6307_09985.
- L-Cystathionine => L-Homocysteine. L-Cystathionine + H2O <=> L-Homocysteine + Ammonia + Pyruvate (R01286, EC 4.4.1.13). Catalysed by cysteine-S-conjugate beta-lyase: BC6307_18440.
- N-Acetyl-L-glutamate => N-Acetyl-L-glutamate 5-phosphate. ATP + N-Acetyl-L-glutamate <=> ADP + N-Acetyl-L-glutamate 5-phosphate (R02649, EC 2.7.2.8). Catalysed by acetylglutamate kinase: BC6307_10120.
- Phosphoenolpyruvate + D-Erythrose 4-phosphate => 2-Dehydro-3-deoxy-D-arabino-heptonate 7-phosphate. Phosphoenolpyruvate + D-Erythrose 4-phosphate + H2O <=> 2-Dehydro-3-deoxy-D-arabino-heptonate 7-phosphate + Orthophosphate (R01826, EC 2.5.1.54). Catalysed by 3-deoxy-7-phosphoheptulonate synthase / chorismate mutase: BC6307_17105.
- S-Adenosyl-L-methionine <=> S-Adenosyl-L-homocysteine (R10404, EC 2.1.1.-). Catalysed by putative AdoMet-dependent methyltransferase: BC6307_15910.
- S-Adenosyl-L-homocysteine => S-Ribosyl-L-homocysteine. S-Adenosyl-L-homocysteine + H2O <=> S-Ribosyl-L-homocysteine + Adenine (R00194, EC 3.2.2.9). Catalysed by adenosylhomocysteine nucleosidase: BC6307_15905.
- Anthranilate => N-(5-Phospho-D-ribosyl)anthranilate. N-(5-Phospho-D-ribosyl)anthranilate + Diphosphate <=> Anthranilate + 5-Phospho-alpha-D-ribose 1-diphosphate (R01073, EC 2.4.2.18). Catalysed by anthranilate phosphoribosyltransferase: BC6307_13595.
- L-Arginine => L-Ornithine + Urea. L-Arginine + H2O <=> L-Ornithine + Urea (R00551, EC 3.5.3.1). Catalysed by arginase: BC6307_23985.
- O-Phospho-L-homoserine => L-Threonine. O-Phospho-L-homoserine + H2O <=> L-Threonine + Orthophosphate (R01466, EC 4.2.3.1). Catalysed by threonine synthase: BC6307_02235.
- L-Glutamate => L-Glutamyl 5-phosphate. ATP + L-Glutamate <=> ADP + L-Glutamyl 5-phosphate (R00239, EC 2.7.2.11). Catalysed by glutamate 5-kinase: BC6307_18305.
- Chorismate <=> Prephenate (R01715, EC 5.4.99.5). Catalysed by chorismate mutase: BC6307_16240; 3-deoxy-7-phosphoheptulonate synthase / chorismate mutase: BC6307_17105.
- Phenylpyruvate => L-Phenylalanine. L-Phenylalanine + 2-Oxoglutarate <=> Phenylpyruvate + L-Glutamate (R00694, EC 2.6.1.1). Catalysed by aspartate aminotransferase: BC6307_10030.
- 3-(4-Hydroxyphenyl)pyruvate => L-Tyrosine. L-Tyrosine + 2-Oxoglutarate <=> 3-(4-Hydroxyphenyl)pyruvate + L-Glutamate (R00734, EC 2.6.1.1). Catalysed by aspartate aminotransferase: BC6307_10030.
- Isocitrate => 2-Oxoglutarate. Isocitrate + NADP+ <=> 2-Oxoglutarate + CO2 + NADPH + H+ (R00267, EC 1.1.1.42). Catalysed by isocitrate dehydrogenase: BC6307_16815.
- 1-(5-Phospho-D-ribosyl)-ATP => Phosphoribosyl-AMP. 1-(5-Phospho-D-ribosyl)-ATP + H2O <=> Phosphoribosyl-AMP + Diphosphate (R04035, EC 3.6.1.31). Catalysed by phosphoribosyl-AMP cyclohydrolase / phosphoribosyl-ATP pyrophosphohydrolase: BC6307_19490.
- Phosphoribosyl-AMP => 5-(5-Phospho-D-ribosylaminoformimino)-1-(5-phosphoribosyl)-imidazole-4-carboxamide. Phosphoribosyl-AMP + H2O <=> 5-(5-Phospho-D-ribosylaminoformimino)-1-(5-phosphoribosyl)-imidazole-4-carboxamide (R04037, EC 3.5.4.19). Catalysed by phosphoribosyl-AMP cyclohydrolase / phosphoribosyl-ATP pyrophosphohydrolase: BC6307_19490.
- Pyruvate => Oxaloacetate. ATP + Pyruvate + HCO3- <=> ADP + Orthophosphate + Oxaloacetate (R00344, EC 6.4.1.1). Catalysed by pyruvate carboxylase: BC6307_13295.
- L-Aspartate <=> Oxaloacetate. L-Aspartate + 2-Oxoglutarate <=> Oxaloacetate + L-Glutamate (R00355, EC 2.6.1.1). Catalysed by aspartate aminotransferase: BC6307_10030.
- L-Aspartate => L-Asparagine. ATP + L-Aspartate + Ammonia <=> AMP + Diphosphate + L-Asparagine (R00483, EC 6.3.1.1). Catalysed by aspartate--ammonia ligase: BC6307_00785.
- L-Aspartate => L-Asparagine. ATP + L-Aspartate + L-Glutamine + H2O <=> AMP + Diphosphate + L-Asparagine + L-Glutamate (R00578, EC 6.3.5.4). Catalysed by asparagine synthase (glutamine-hydrolysing): BC6307_04320, BC6307_22575.
- L-Glutamate => L-Glutamine. ATP + L-Glutamate + Ammonia <=> ADP + Orthophosphate + L-Glutamine (R00253, EC 6.3.1.2). Catalysed by glutamine synthetase: BC6307_12165.
- L-Glutamine => L-Glutamate. 2 L-Glutamate + NADP+ <=> L-Glutamine + 2-Oxoglutarate + NADPH + H+ (R00114, EC 1.4.1.13). Catalysed by glutamate synthase (NADPH) large chain: BC6307_02775.

Modules complete in this genome:
- Lysine biosynthesis, DAP aminotransferase pathway, aspartate => lysine (M00527)
- Valine/isoleucine biosynthesis, pyruvate => valine / 2-oxobutanoate => isoleucine (M00019)
- Shikimate pathway, phosphoenolpyruvate + erythrose-4P => chorismate (M00022)
- Histidine biosynthesis, PRPP => histidine (M00026)
- Ornithine biosynthesis, glutamate => ornithine (M00028)
- Citrate cycle, first carbon oxidation, oxaloacetate => 2-oxoglutarate (M00010)
- Lysine biosynthesis, acetyl-DAP pathway, aspartate => lysine (M00525)
- Pentose phosphate pathway, non-oxidative phase, fructose-6P => ribose-5P (M00007)
- Proline biosynthesis, glutamate => proline (M00015)
- Isoleucine biosynthesis, threonine => 2-oxobutanoate => isoleucine (M00570)
- Arginine biosynthesis, ornithine => arginine (M00844)
